KBase model GCF_000020645.1: Arginine and proline metabolism
Organism: Pelodictyon phaeoclathratiforme BU-1
16 reactions and 11 genes.
The model file names no subsystems; reactions are grouped by the subsystem or pathway that their identifiers have in BiGG, VMH, KEGG or MetaCyc, so a group may be only a fragment of its pathway.

1. N2-Acetyl-L-ornithine:2-oxoglutarate aminotransferase (rxn01637_c0), EC 2.6.1.11
   2-Oxoglutarate + N-Acetylornithine <-> L-Glutamate + 2-Acetamido-5-oxopentanoate  (cytosol)
   Genes: PPHA_RS03625

2. ATP:L-glutamate 5-phosphotransferase (rxn00179_c0), EC 2.7.2.11
   ATP + L-Glutamate <-> ADP + L-Glutamyl 5-phosphate  (cytosol)
   Genes: PPHA_RS05455

3. L-glutamate-5-semialdehyde:NADP+ 5-oxidoreductase (phosphorylating) (rxn02373_c0), EC 1.2.1.41
   NADPH + H+ + L-Glutamyl 5-phosphate -> NADP + Phosphate + L-Glutamate5-semialdehyde  (cytosol)
   Genes: PPHA_RS05450

4. L-glutamate 5-semialdehyde dehydratase (spontaneous) (rxn02374_c0)
   L-Glutamate5-semialdehyde -> H2O + H+ + 1-Pyrroline-5-carboxylate  (cytosol)

5. L-Proline:NADP+ 5-oxidoreductase (rxn00931_c0), EC 1.5.1.2
   NADP + L-Proline <-> NADPH + 2 H+ + 1-Pyrroline-5-carboxylate  (cytosol)
   Genes: PPHA_RS01080

6. L-Proline:NAD+ 5-oxidoreductase (rxn00929_c0), EC 1.5.1.2
   NAD + L-Proline <-> NADH + 2 H+ + 1-Pyrroline-5-carboxylate  (cytosol)
   Genes: PPHA_RS01080

7. Acetyl-CoA:L-glutamate N-acetyltransferase (rxn00192_c0), EC 2.3.1.1
   Acetyl-CoA + L-Glutamate -> CoA + H+ + N-Acetyl-L-glutamate  (cytosol)
   Genes: PPHA_RS06865

8. N2-Acetyl-L-ornithine:L-glutamate N-acetyltransferase (rxn01636_c0), EC 2.3.1.35
   L-Glutamate + N-Acetylornithine <-> Ornithine + N-Acetyl-L-glutamate  (cytosol)
   Genes: PPHA_RS06865

9. Carbamoyl-phosphate:L-ornithine carbamoyltransferase (rxn01019_c0), EC 2.1.3.3
   Ornithine + Carbamoylphosphate -> Phosphate + H+ + Citrulline  (cytosol)
   Genes: PPHA_RS06855

10. L-ornithine carboxy-lyase (putrescine-forming) (rxn00470_c0), EC 4.1.1.17
   Ornithine + H+ -> CO2 + Putrescine  (cytosol)

11. ATP:N-acetyl-L-glutamate 5-phosphotransferase (rxn01917_c0), EC 2.7.2.8
   ATP + N-Acetyl-L-glutamate <-> ADP + n-acetylglutamyl-phosphate  (cytosol)
   Genes: PPHA_RS06860

12. N-acetyl-L-glutamate-5-semialdehyde:NADP+ 5-oxidoreductase (phosphrylating) (rxn02465_c0), EC 1.2.1.38
   NADPH + H+ + n-acetylglutamyl-phosphate -> NADP + Phosphate + 2-Acetamido-5-oxopentanoate  (cytosol)
   Genes: PPHA_RS06870

13. 4-Guanidinobutanamide amidohydrolase (rxn02275_c0), EC 3.5.1.4
   H2O + 4-Guanidinobutanamide -> NH3 + 4-Guanidinobutanoate  (cytosol)
   Genes: PPHA_RS05080

14. 4-Aminobutyraldehyde:NAD+ oxidoreductase (rxn01459_c0), EC 1.2.1.3
   H2O + NADP + 4-Aminobutanal -> NADPH + 2 H+ + GABA  (cytosol)
   Genes: PPHA_RS12280

15. 4-aminobutanal:NAD+ 1-oxidoreductase (rxn01851_c0), EC 1.2.1.-, 1.2.1.19, 1.2.1.3
   H2O + NAD + 4-Aminobutanal -> NADH + 2 H+ + GABA  (cytosol)
   Genes: PPHA_RS12280

16. Agmatine iminohydrolase (rxn01029_c0), EC 3.5.3.12
   H2O + Agmatine -> NH3 + N-Carbamoylputrescine  (cytosol)
   Genes: PPHA_RS05090